Folate cytosolic in Homo sapiens
Subsystem of S1SBMLmodel (MolecularBioinformatics/NAD-GSMM), a genome-scale metabolic model of Homo sapiens. It holds 7 reactions and 5 genes.

1. FOLR2 Folate + NADPH + H+ --> Dihydrofolate + NADP+ (FOLR2), EC 1.5.1.3
   NADPH + Folate -> NADP + Dihydrofolate  (unknownCompartment1)
   Genes: DHFR Closed in the default model.

2. DHFR Dihydrofolate + NADPH + H+ --> Tetrahydrofolate + NADP+ (DHFR), EC 1.5.1.3
   H + NADPH + Dihydrofolate -> NADP + Tetrahydrofolate  (unknownCompartment1)
   Genes: DHFR Closed in the default model.

3. FTHFL Tetrahydrofolate + Formate + ATP --> ADP + Orthophosphate + 10-Formyltetrahydrofolate (FTHFL), EC 6.3.4.3
   ATP + Formate + Tetrahydrofolate -> 10-Formyltetrahydrofolate + ADP + Orthophosphate  (unknownCompartment1)
   Genes: MTHFD1

4. MTHFC 5,10-Methenyltetrahydrofolate + H2O --> 10-Formyltetrahydrofolate + H+ (MTHFC), EC 3.5.4.9
   H2O + 5,10-Methenyltetrahydrofolate <-> 10-Formyltetrahydrofolate + H  (unknownCompartment1)
   Genes: MTHFD1 or MTHFD2L

5. FTHFDH 10-Formyltetrahydrofolate + NADP+ + H2O --> Tetrahydrofolate + CO2 + NADPH + H+ (FTHFDH), EC 1.5.1.6
   10-Formyltetrahydrofolate + H2O + NADP -> CO2 + H + NADPH + Tetrahydrofolate  (unknownCompartment1)
   Genes: ALDH1L1

6. MTHFD 5,10-Methylenetetrahydrofolate + NADP+ --> 5,10-Methenyltetrahydrofolate + NADPH (MTHFD), EC 1.5.1.5
   5,10-Methylenetetrahydrofolate + NADP <-> 5,10-Methenyltetrahydrofolate + NADPH  (unknownCompartment1)
   Genes: MTHFD1

7. FTCD 5-Formiminotetrahydrofolate + H+ --> 5,10-Methenyltetrahydrofolate + Ammonia (FTCD), EC 4.3.1.4
   5-Formiminotetrahydrofolate + 2 H <-> 5,10-Methenyltetrahydrofolate + Ammonia  (unknownCompartment1)
   Genes: FTCD

Genes: DHFR, MTHFD1, MTHFD2L, FTCD, ALDH1L1